One subsystem of Path2Models BMID000000141428, a genome-scale metabolic model of Bordetella pertussis (strain Tohama I / ATCC BAA-589 / NCTC 13251): 4 reactions and 5 genes.
The model assigns no subsystems; reactions are grouped by the KEGG pathway of their KEGG reaction, so a group may be only a fragment of its pathway. Arrows are two-way because the pipeline did not curate directions.

1. R08034, EC 1.12.7.2, 1.12.99.6, 1.2.7.1, 1.2.7.4, 1.2.99.2, 2.1.1.245
   2,4-Diamino-6-nitrotoluene <=> 2,4-Diamino-6-hydroxylaminotoluene  (intracellular)
   Genes: BP0590 or BP0591 or BP0684A or BP0685
   KEGG R08034

2. R08042, EC 1.-.-.-
   H2O + 2-hydroxylamino-4,6-dinitrotoluene + 2 NAD(+) <=> 2 H(+) + 2 NADH(2-) + 2,4,6-trinitrotoluene  (intracellular)
   Genes: BP1940
   KEGG R08042

3. R08017, EC 1.-.-.-
   2 H(+) + 2 NADH(2-) + 2,4,6-trinitrotoluene <=> 4-hydroxylamino-2,6-dinitrotoluene + H2O + 2 NAD(+)  (intracellular)
   Genes: BP1940
   KEGG R08017

4. R08014, EC 1.-.-.-, 1.7.1.-
   2 H(+) + 2,4,6-trinitrotoluene + 2 NADPH <=> 4-hydroxylamino-2,6-dinitrotoluene + H2O + 2 NADP(+)  (intracellular)
   Genes: BP1940
   KEGG R08014

Genes: BP0590, BP0591, BP0684A, BP0685, BP1940

Subsystem: Nitrotoluene degradation